Lactobacillus oeni DSM 19972 (Tjmoutinho/Lactobacillus): Carbon fixation in photosynthetic organisms
Organism: Liquorilactobacillus oeni DSM 19972
3 reactions and 3 genes.
The model file names no subsystems; reactions are grouped by the subsystem or pathway that their identifiers have in BiGG, VMH, KEGG or MetaCyc, so a group may be only a fragment of its pathway.

1. Sedoheptulose 1,7-bisphosphate D-glyceraldehyde-3-phosphate-lyase (rxn01334_c), EC 4.1.2.-, 4.1.2.13
   Sedoheptulose 1,7-bisphosphate <-> Glycerone-phosphate + D-Erythrose4-phosphate  (cytosol)
   Genes: 1423777_._3_._peg_._107

2. Sedoheptulose 1,7-bisphosphate 1-phosphohydrolase (rxn01345_c), EC 3.1.3.11, 3.1.3.37
   H2O + Sedoheptulose 1,7-bisphosphate -> Phosphate + Sedoheptulose7-phosphate  (cytosol)
   Genes: 1423777_._3_._peg_._123

3. D-fructose-6-phosphate D-erythrose-4-phosphate-lyase (adding phosphate; acetyl-phosphate-forming) (rxn00548_c), EC 4.1.2.22
   Phosphate + D-fructose-6-phosphate -> H2O + Acetylphosphate + D-Erythrose4-phosphate  (cytosol)
   Genes: 1423777_._3_._peg_._840

Genes: 1423777_._3_._peg_._107, 1423777_._3_._peg_._123, 1423777_._3_._peg_._840